Alternate Carbon Metabolism in an organism or community that the file does not name
Subsystem of E. coli iJR904 (bioasp/meneco-pp), a genome-scale metabolic model of an organism or community that the file does not name. It holds 130 reactions.
The model file names no subsystems; reactions are grouped by the subsystem or pathway that their identifiers have in BiGG, VMH, KEGG or MetaCyc, so a group may be only a fragment of its pathway.

1. 2-dehydro-D-gluconate reductase (NADH)
   2-Dehydro-D-gluconate + H+ + Nicotinamide adenine dinucleotide - reduced → D-Gluconate + Nicotinamide adenine dinucleotide  (cytosol)

2. 5-dehydro-D-gluconate reductase, EC 1.1.1, 1.1.1.69
   5-Dehydro-D-gluconate + H+ + Nicotinamide adenine dinucleotide phosphate - reduced ⇌ Nicotinamide adenine dinucleotide phosphate + D-Gluconate  (cytosol)

3. Gluconokinase, EC 2.7.1.12
   ATP C10H12N5O13P3 + D-Gluconate → ADP C10H12N5O10P2 + H+ + 6-Phospho-D-gluconate  (cytosol)

4. 3-hydroxycinnamate hydroxylase, EC 1.14.13.127
   3-hydroxycinnamic acid + H+ + Nicotinamide adenine dinucleotide - reduced + O2 → 2,3-dihydroxicinnamic acid + H2O + Nicotinamide adenine dinucleotide  (cytosol)

5. 2,3-dihydroxycinnamate 1,2-dioxygenase, EC 1.13.11.16
   2,3-dihydroxicinnamic acid + O2 → H+ + 2-hydroxy-6-ketononatrienedioate  (cytosol)

6. 3-(3-hydroxy-phenyl)propionate hydroxylase, EC 1.14.13.127
   3-(3-hydroxy-phenyl)propionate + H+ + Nicotinamide adenine dinucleotide - reduced + O2 → H2O + Nicotinamide adenine dinucleotide + 3-(2,3-Dihydroxyphenyl)propanoate  (cytosol)

7. 2,3-dihydroxypheylpropionate 1,2-dioxygenase, EC 1.13.11.16
   3-(2,3-Dihydroxyphenyl)propanoate + O2 → 2-Hydroxy-6-oxonona-2,4-diene-1,9-dioate + H+  (cytosol)

8. Arabinose-5-phosphate isomerase, EC 5.3.1.13
   ru5p-D ⇌ D-Arabinose 5-phosphate  (cytosol)

9. Alpha-amylase
   1,4-alpha-D-glucan → Maltohexaose  (cytosol)

10. Amylomaltase (maltohexaose), EC 2.4.1.25
   Maltose C12H22O11 + Maltohexaose → glc-D + Maltoheptaose  (cytosol)

11. D-glucose O-acetyltransferase, EC 2.3.1.79
   Acetyl-CoA + glc-D ⇌ acglc-D + Coenzyme A  (cytosol)

12. Xylose isomerase, EC 5.3.1.5
   glc-D ⇌ D-Fructose  (cytosol)

13. Hexokinase (D-fructose:ATP), EC 2.7.1.1, 2.7.1.4
   ATP C10H12N5O13P3 + D-Fructose → ADP C10H12N5O10P2 + H+ + D-Fructose 6-phosphate  (cytosol)

14. Mannitol-1-phosphate 5-dehydrogenase, EC 1.1.1.17
   D-Mannitol 1-phosphate + Nicotinamide adenine dinucleotide ⇌ H+ + D-Fructose 6-phosphate + Nicotinamide adenine dinucleotide - reduced  (cytosol)

15. Maltodextrin glucosidase (maltoheptaose), EC 3.2.1.20
   H2O + Maltoheptaose → Maltohexaose + glc-D  (cytosol)

16. Maltodextrin phosphorylase (maltoheptaose), EC 2.4.1.1
   Maltoheptaose + Phosphate ⇌ Maltohexaose + D-Glucose 1-phosphate  (cytosol)

17. Maltodextrin phosphorylase (maltopentaose), EC 2.4.1.1
   Maltopentaose + Phosphate ⇌ D-Glucose 1-phosphate + Maltotetraose  (cytosol)

18. Maltodextrin glucosidase (maltotetraose)
   H2O + Maltotetraose → Maltotriose C18H32O16 + glc-D  (cytosol)

19. Amylomaltase (maltotriose), EC 2.4.1.25
   Maltose C12H22O11 + Maltotriose C18H32O16 → Maltotetraose + glc-D  (cytosol)

20. Maltodextrin glucosidase (maltotriose), EC 3.2.1.20
   H2O + Maltotriose C18H32O16 → glc-D + Maltose C12H22O11  (cytosol)

21. Amylomaltase (maltopentaose), EC 2.4.1.25
   Maltose C12H22O11 + Maltopentaose → Maltohexaose + glc-D  (cytosol)

22. Maltose O-acetyltransferase, EC 2.3.1.79
   Acetyl-CoA + Maltose C12H22O11 ⇌ Acetyl-maltose + Coenzyme A  (cytosol)

23. Alpha-amylase (periplasm)
   1,4-alpha-D-glucan → Maltohexaose  (periplasm)

24. Arbutin 6-phosphate glucohydrolase, EC 3.2.1.86
   Arbutin 6-phosphate + H2O → D-Glucose 6-phosphate + Hydroquinone  (cytosol)

25. Alpha,alpha-trehalose-phosphate synthase (UDP-forming), EC 2.4.1.15
   D-Glucose 6-phosphate + UDPglucose → Alpha,alpha'-Trehalose 6-phosphate + H+ + UDP C9H11N2O12P2  (cytosol)

26. Trehalose-phosphatase, EC 3.1.3.12
   H2O + Alpha,alpha'-Trehalose 6-phosphate → Phosphate + Trehalose  (cytosol)

27. Acetyl-CoA:acetoacetyl-CoA transferase, EC 2.8.3.8, 2.8.3.9
   Acetoacetate + Acetyl-CoA → Acetate + Acetoacetyl-CoA  (cytosol)

28. N-acetylmuramate 6-phosphate hydrolase, EC 4.2.1.126
   N-acetylmuramate 6-phosphate + H2O → lac-D + N-Acetyl-D-glucosamine 6-phosphate  (cytosol)

29. N-acetylglucosamine-6-phosphate deacetylase, EC 3.5.1.25
   N-Acetyl-D-glucosamine 6-phosphate + H2O → Acetate + D-Glucosamine 6-phosphate  (cytosol)

30. N-acetylmannosamine 6-phosphate epimerase, EC 5.1.3.9
   N-Acetyl-D-mannosamine 6-phosphate ⇌ N-Acetyl-D-glucosamine 6-phosphate  (cytosol)

31. N-Acetylneuraminate lyase, EC 4.1.3.3
   N-Acetylneuraminate → Pyruvate + N-Acetyl-D-mannosamine  (cytosol)

32. N-acetyl-D-mannosamine kinase, EC 2.7.1.60
   N-Acetyl-D-mannosamine + ATP C10H12N5O13P3 → ADP C10H12N5O10P2 + H+ + N-Acetyl-D-mannosamine 6-phosphate  (cytosol)

33. 2-dehydro-3-deoxy-6-phosphogalactonate aldolase, EC 4.1.2.21, 4.1.2.55
   2-Dehydro-3-deoxy-D-galactonate 6-phosphate ⇌ Pyruvate + Glyceraldehyde 3-phosphate  (cytosol)

34. Adenosine hydrolase, EC 3.2.2.1, 3.2.2.7, 3.2.2.8
   Adenosine + H2O → rib-D + Adenine  (cytosol)

35. Ribokinase, EC 2.7.1.15
   ATP C10H12N5O13P3 + rib-D → ADP C10H12N5O10P2 + H+ + Alpha-D-Ribose 5-phosphate  (cytosol)

36. Phosphopentomutase, EC 5.4.2, 5.4.2.2, 5.4.2.7
   Alpha-D-Ribose 1-phosphate ⇌ Alpha-D-Ribose 5-phosphate  (cytosol)

37. Ribose 5-phosphate phosphatase
   H2O + Alpha-D-Ribose 5-phosphate → rib-D + Phosphate  (cytosol)

38. Alcohol dehydrogenase (glycerol), EC 1.1.1.21, 1.1.1.72
   D-Glyceraldehyde + H+ + Nicotinamide adenine dinucleotide - reduced ⇌ Nicotinamide adenine dinucleotide + Glycerol  (cytosol)

39. Glycerol dehydrogenase, EC 1.1.1.6
   Glycerol + Nicotinamide adenine dinucleotide → H+ + Dihydroxyacetone + Nicotinamide adenine dinucleotide - reduced  (cytosol)

40. Dihydroxyacetone phosphotransferase, EC 2.7.1.121
   Dihydroxyacetone + Phosphoenolpyruvate → Pyruvate + Dihydroxyacetone phosphate  (cytosol)

41. L-fuculose 1-phosphate aldolase, EC 4.1.2.17
   L-Fuculose 1-phosphate ⇌ lald-L + Dihydroxyacetone phosphate  (cytosol)

42. Glycerol-3-phosphate dehydrogenase (NADP), EC 1.1.1.94
   Glycerol 3-phosphate + Nicotinamide adenine dinucleotide phosphate ⇌ H+ + Nicotinamide adenine dinucleotide phosphate - reduced + Dihydroxyacetone phosphate  (cytosol)

43. Rhamnulose-1-phosphate aldolase, EC 4.1.2.19
   L-Rhamnulose 1-phosphate ⇌ lald-L + Dihydroxyacetone phosphate  (cytosol)

44. Glycerol kinase, EC 2.7.1.30
   ATP C10H12N5O13P3 + Glycerol → ADP C10H12N5O10P2 + H+ + Glycerol 3-phosphate  (cytosol)

45. Glycerol-3-phosphatase, EC 3.1.3.2, 3.1.3.21
   Glycerol 3-phosphate + H2O → Phosphate + Glycerol  (cytosol)

46. Aldehyde dehydrogenase (propanal, NADP)
   H2O + Nicotinamide adenine dinucleotide phosphate + Propanal → 2 H+ + Nicotinamide adenine dinucleotide phosphate - reduced + Propionate (n-C3:0)  (cytosol)

47. Acetate-CoA ligase (ADP-forming), EC 6.2.1.13
   ATP C10H12N5O13P3 + Coenzyme A + Propionate (n-C3:0) → ADP C10H12N5O10P2 + Propanoyl-CoA + Phosphate  (cytosol)

48. 2-methylcitrate synthase, EC 2.3.3.5
   H2O + Oxaloacetate + Propanoyl-CoA → H+ + 2-Methylcitrate + Coenzyme A  (cytosol)

49. 2-methylcitrate dehydratase, EC 4.2.1.79
   2-Methylcitrate → H2O + Cis-2-Methylaconitate  (cytosol)

50. Propanoyl-CoA: succinate CoA-transferase, EC 2.8.3.1
   Propanoyl-CoA + Succinate → Succinyl-CoA + Propionate (n-C3:0)  (cytosol)

51. Propionate kinase, EC 2.7.2.15
   ADP C10H12N5O10P2 + Propanoyl phosphate ⇌ ATP C10H12N5O13P3 + Propionate (n-C3:0)  (cytosol)

52. Methylmalonyl-CoA mutase, EC 5.4.99.2
   Succinyl-CoA → (R)-Methylmalonyl-CoA  (cytosol)

53. Phosphate acetyltransferase, EC 2.3.1.222, 2.3.1.8
   Phosphate + Propanoyl-CoA → Propanoyl phosphate + Coenzyme A  (cytosol)

54. Aldehyde dehydrogenase (butanal, NAD)
   Butanal C4H8O + H2O + Nicotinamide adenine dinucleotide → Butyrate (n-C4:0) + 2 H+ + Nicotinamide adenine dinucleotide - reduced  (cytosol)

55. Acetyl-CoA:butyrate-CoA transferase, EC 2.8.3.8
   Acetyl-CoA + Butyrate (n-C4:0) → Acetate + Butanoyl-CoA  (cytosol)

56. Allose kinase, EC 2.7.1.55
   all-D + ATP C10H12N5O13P3 → ADP C10H12N5O10P2 + H+ + D-Allose 6-phosphate  (cytosol)

57. Allose 6-phosphate isomerase, EC 5.3.1.6
   D-Allose 6-phosphate ⇌ Allulose 6-phosphate  (cytosol)

58. Allantoate amidohydrolase, EC 3.5.3.9
   Allantoate + 2 H2O + 2 H+ → (-)-Ureidoglycolate + CO2 + 2 Ammonium  (cytosol)

59. Ureidoglycolate dehydrogenase, EC 1.1.1.154, 1.1.1.350
   Nicotinamide adenine dinucleotide + (-)-Ureidoglycolate → H+ + Oxalureate + Nicotinamide adenine dinucleotide - reduced  (cytosol)

60. Altronate hydrolase, EC 4.2.1.7
   D-Altronate → 2-Dehydro-3-deoxy-D-gluconate + H2O  (cytosol)

61. 2-dehydro-3-deoxygluconokinase, EC 2.7.1.178, 2.7.1.45
   2-Dehydro-3-deoxy-D-gluconate + ATP C10H12N5O13P3 → ADP C10H12N5O10P2 + 2-Dehydro-3-deoxy-D-gluconate 6-phosphate + H+  (cytosol)

62. L-arabinose isomerase, EC 5.3.1.4, 5.3.1.5
   arab-L ⇌ rbl-L  (cytosol)

63. L-ribulokinase (L-ribulose), EC 2.7.1.16
   ATP C10H12N5O13P3 + rbl-L → ADP C10H12N5O10P2 + H+ + ru5p-L  (cytosol)

64. L-ascorbate 6-phosphate lactonase, EC 3.1.1, 3.1.1.-
   L-ascorbate-6-phosphate + H2O → H+ + 3-keto-L-gulonate-6-phosphate  (cytosol)

65. 3-keto-L-gulonate 6-phosphate decarboxylase, EC 4.1.1.85
   3-keto-L-gulonate-6-phosphate + H+ → CO2 + xu5p-L  (cytosol)

66. Cinnamate dioxygenase, EC 1.14.12.19
   Trans-Cinnamate + H+ + Nicotinamide adenine dinucleotide - reduced + O2 → Nicotinamide adenine dinucleotide + Cis-3-(3-carboxyethenyl)-3,5-cyclohexadiene-1,2-diol  (cytosol)

67. Cytidine hydrolase, EC 3.2.2.3, 3.2.2.8
   Cytidine + H2O → Cytosine + rib-D  (cytosol)

68. 2,3-diaminopropionate amonnia lyase, EC 4.3.1.15
   2,3-diaminopropionate + H2O → Pyruvate + 2 Ammonium  (cytosol)

69. 2-dehydro-3-deoxygalactonokinase, EC 2.7.1.178, 2.7.1.58
   2-Dehydro-3-deoxy-D-galactonate + ATP C10H12N5O13P3 → ADP C10H12N5O10P2 + H+ + 2-Dehydro-3-deoxy-D-galactonate 6-phosphate  (cytosol)

70. 2,3-dihydroxyphenylpropionate dehydrogenase, EC 1.3.1.87
   Cis-3-(3-carboxyethyl)-3,5-cyclohexadiene-1,2-diol + Nicotinamide adenine dinucleotide → H+ + 3-(2,3-Dihydroxyphenyl)propanoate + Nicotinamide adenine dinucleotide - reduced  (cytosol)

71. 2,5-diketo-D-gluconate reductase
   2,5-diketo-D-gluconate + H+ + Nicotinamide adenine dinucleotide phosphate - reduced → Nicotinamide adenine dinucleotide phosphate + 2-Dehydro-L-gulonate  (cytosol)

72. 2-dehydro-L-gulonate reductase (NADH)
   2-Dehydro-L-gulonate + H+ + Nicotinamide adenine dinucleotide - reduced → idon-L + Nicotinamide adenine dinucleotide  (cytosol)

73. L-idonate 5-dehydrogenase, EC 1.1.1.264, 1.1.1.366
   5-Dehydro-D-gluconate + H+ + Nicotinamide adenine dinucleotide - reduced ⇌ idon-L + Nicotinamide adenine dinucleotide  (cytosol)

74. 2-dehydro-L-gulonate reductase (NADPH)
   2-Dehydro-L-gulonate + H+ + Nicotinamide adenine dinucleotide phosphate - reduced → Nicotinamide adenine dinucleotide phosphate + idon-L  (cytosol)

75. 2,5-diketo-D-gluconate reductase (NADH)
   2,5-diketo-D-gluconate + H+ + Nicotinamide adenine dinucleotide - reduced → 5-Dehydro-D-gluconate + Nicotinamide adenine dinucleotide  (cytosol)

76. L-indonate 5-dehydrogenase (NADP), EC 1.1.1.264
   5-Dehydro-D-gluconate + H+ + Nicotinamide adenine dinucleotide phosphate - reduced → Nicotinamide adenine dinucleotide phosphate + idon-L  (cytosol)

77. 2,5-diketo-D-gluconate reductase (NADPH), EC 1.1.1, 1.1.1.215
   2,5-diketo-D-gluconate + H+ + Nicotinamide adenine dinucleotide phosphate - reduced → 5-Dehydro-D-gluconate + Nicotinamide adenine dinucleotide phosphate  (cytosol)

78. 2,3 dioxo-L-gulonate reductase, EC 1.1.1.130
   2,3-Dioxo-L-gulonate + H+ + Nicotinamide adenine dinucleotide - reduced → 3-Dehydro-L-gulonate + Nicotinamide adenine dinucleotide  (cytosol)

79. L-fucose isomerase, EC 5.3.1.3
   fuc-L ⇌ fcl-L  (cytosol)

80. Beta-fructofuranosidase, EC 3.2.1.26
   H2O + Sucrose 6-phosphate → D-Glucose 6-phosphate + D-Fructose  (cytosol)

81. Fructose-1-phosphate kinase, EC 2.7.1.56
   ATP C10H12N5O13P3 + D-Fructose 1-phosphate → ADP C10H12N5O10P2 + H+ + D-Fructose 1,6-bisphosphate  (cytosol)

82. Fructoselysine 3-epimerase
   Psicoselysine ⇌ Fructoselysine  (cytosol)

83. Fructoselysine Kinase
   ATP C10H12N5O13P3 + Fructoselysine → ADP C10H12N5O10P2 + H+ + Fructoselysine Phosphate  (cytosol)

84. Glycerol 2-phosphate phosphatase (periplasmic), EC 3.1.3.19
   Glycerol 2-phosphate + H2O → Phosphate + Glycerol  (periplasm)

85. L-galactonate oxidoreductase, EC 1.1.1.
   galctn-L + Nicotinamide adenine dinucleotide → H+ + D-Tagaturonate + Nicotinamide adenine dinucleotide - reduced  (cytosol)

86. Glucuronate isomerase (D-galacturonate), EC 5.3.1.12
   D-Galacturonate ⇌ D-Tagaturonate  (cytosol)

87. Tagaturonate reductase, EC 1.1.1.58
   D-Altronate + Nicotinamide adenine dinucleotide ⇌ H+ + D-Tagaturonate + Nicotinamide adenine dinucleotide - reduced  (cytosol)

88. Aldose-1-epimerase, EC 5.1.3.3
   gal-bD → D-Galactose  (periplasm)

89. A-galactosidase (melibiose), EC 3.2.1.22
   H2O + Melibiose C12H22O11 → D-Galactose + glc-D  (cytosol)

90. Gamma glutamyl putrescine synthase, EC 6.3.1.11
   ATP C10H12N5O13P3 + glu-L + Putrescine → ADP C10H12N5O10P2 + H+ + Gamma-glutamyl-putrescine + Phosphate  (cytosol)

91. Gamma glutamyl putrescine oxidase
   Gamma-glutamyl-putrescine + H2O + O2 → Hydrogen peroxide + Ammonium + Gamma-glutamyl-gamma-butyraldehyde  (cytosol)

92. Glucarate dehydratase, EC 4.2.1.40
   D-Glucarate → H2O + 5-Dehydro-4-deoxy-D-glucarate  (cytosol)

93. Hydroxypyruvate isomerase, EC 5.3.1.22
   Hydroxypyruvate ⇌ 2-Hydroxy-3-oxopropanoate  (cytosol)

94. Hydroxypyruvate reductase (NADH), EC 1.1.1.26, 1.1.1.29, 1.1.1.81
   H+ + Hydroxypyruvate + Nicotinamide adenine dinucleotide - reduced → Nicotinamide adenine dinucleotide + (R)-Glycerate  (cytosol)

95. Hydroxypyruvate reductase (NADPH), EC 1.1.1, 1.1.1.79, 1.1.1.81
   H+ + Hydroxypyruvate + Nicotinamide adenine dinucleotide phosphate - reduced → Nicotinamide adenine dinucleotide phosphate + (R)-Glycerate  (cytosol)

96. Acetyl-CoA:hexanoate-CoA transferase, EC 2.8.3.8
   Acetyl-CoA + Hexanoate (n-C6:0) → Acetate + Hexanoyl-CoA (n-C6:0CoA)  (cytosol)

97. B-galactosidase, EC 3.2.1.108, 3.2.1.23
   H2O + Lactose C12H22O11 → D-Galactose + glc-D  (cytosol)

98. Lyxose isomerase, EC 5.3.1.-
   lyx-L → xylu-L  (cytosol)

99. L-xylulokinase, EC 2.7.1.53
   ATP C10H12N5O13P3 + xylu-L → ADP C10H12N5O10P2 + H+ + xu5p-L  (cytosol)

100. Mannonate oxidoreductase, EC 1.1.1.57
   D-Mannonate + Nicotinamide adenine dinucleotide ⇌ H+ + D-Fructuronate + Nicotinamide adenine dinucleotide - reduced  (cytosol)

101. 2-O-alpha-mannosyl-6-phosphate-D-glycerate hydrolase, EC 3.2.1.170
   H2O + 2(alpha-D-Mannosyl-6-phosphate)-D-glycerate → D-Mannose 6-phosphate + (R)-Glycerate  (cytosol)

102. Mannose 6-phosphate phosphatase
   H2O + D-Mannose 6-phosphate → Phosphate + D-Mannose  (cytosol)

103. Maltodextrin glucosidase (maltopentaose), EC 3.2.1.20, 3.2.1.74
   H2O + Maltopentaose → Maltotetraose + glc-D  (cytosol)

104. D-mannonate hydrolyase, EC 4.2.1.8
   D-Mannonate → 2-Dehydro-3-deoxy-D-gluconate + H2O  (cytosol)

105. 2-Oxobutanoate formate lyase, EC 2.3.1, 2.3.1.54
   2-Oxobutanoate + Coenzyme A → Propanoyl-CoA + Formate  (cytosol)

106. 2-oxopent-4-enoate hydratase, EC 4.2.1.80
   H2O + 2-Oxopent-4-enoate → 4-Hydroxy-2-oxopentanoate  (cytosol)

107. 4-hydroxy-2-oxopentanoate aldolase, EC 4.1.2, 4.1.2.n4, 4.1.3.39
   4-Hydroxy-2-oxopentanoate → Pyruvate + Acetaldehyde  (cytosol)

108. Phenylacetate-CoA ligase, EC 6.2.1.30
   ATP C10H12N5O13P3 + Coenzyme A + Phenylacetic acid → Diphosphate + AMP C10H12N5O7P + Phenylacetyl-CoA  (cytosol)

109. Phosphoglycolate phosphatase, EC 3.1.3.18
   2-Phosphoglycolate + H2O → Phosphate + Glycolate C2H3O3  (cytosol)

110. Glycolate oxidase
   Glycolate C2H3O3 + Ubiquinone-8 → Glyoxylate + Ubiquinol-8  (cytosol)

111. Glycolate oxidase
   2-Demethylmenaquinone 8 + Glycolate C2H3O3 → 2-Demethylmenaquinol 8 + Glyoxylate  (cytosol)

112. Phytase (periplasm)
   6 H2O + Myo-Inositol hexakisphosphate → 6 Phosphate + Myo-Inositol  (periplasm)

113. Phosphopentomutase 2 (deoxyribose), EC 5.4.2.7
   2-Deoxy-D-ribose 1-phosphate ⇌ 2-Deoxy-D-ribose 5-phosphate  (cytosol)

114. Deoxyribose-phosphate aldolase, EC 4.1.2.4
   2-Deoxy-D-ribose 5-phosphate → Acetaldehyde + Glyceraldehyde 3-phosphate  (cytosol)

115. Ribose 1-phosphokinase
   ATP C10H12N5O13P3 + Alpha-D-Ribose 1-phosphate → ADP C10H12N5O10P2 + H+ + D-Ribose 1,5-bisphosphate  (cytosol)

116. Ribose-1,5-bisphosphokinase, EC 2.7.4.23
   ATP C10H12N5O13P3 + D-Ribose 1,5-bisphosphate → ADP C10H12N5O10P2 + 5-Phospho-alpha-D-ribose 1-diphosphate  (cytosol)

117. Ribose 5-phosphate phosphatase
   H2O + Alpha-D-Ribose 5-phosphate → Phosphate + rib-D  (periplasm)

118. L-rhamnose isomerase, EC 5.3.1.14
   L-Rhamnose ⇌ L-Rhamnulose  (cytosol)

119. Rhamnulokinase, EC 2.7.1.5
   ATP C10H12N5O13P3 + L-Rhamnulose → ADP C10H12N5O10P2 + H+ + L-Rhamnulose 1-phosphate  (cytosol)

120. Taurine dioxygenase, EC 1.14.11.17
   2-Oxoglutarate + O2 + Taurine C2H7NO3S → Sulfite + CO2 + Succinate + H+ + Aminoacetaldehyde  (cytosol)

121. Alpha,alpha-trehalase (periplasm), EC 3.2.1.28
   H2O + Trehalose → 2 glc-D  (periplasm)

122. UDP-N-acetyl-D-galactosamine pyrophosphohydrolase (periplasm), EC 3.6.1.45
   H2O + UDP-N-acetyl-D-galactosamine → UMP C9H11N2O9P + N-Acetyl-D-galactosamine 1-phosphate + 2 H+  (periplasm)

123. UDP-N-acetyl-D-glucosamine pyrophosphohydrolase (periplasm), EC 3.6.1.45
   H2O + UDP-N-acetyl-D-glucosamine → UMP C9H11N2O9P + N-Acetyl-D-glucosamine 1-phosphate + 2 H+  (periplasm)

124. N-acetyl-D-glucosamine 1-phosphatase (periplasm), EC 3.1.3.10
   N-Acetyl-D-glucosamine 1-phosphate + H2O → Phosphate + N-Acetyl-D-glucosamine  (periplasm)

125. UDPgalactose pyrophosphohydrolase, EC 3.6.1.45
   H2O + UDPgalactose → UMP C9H11N2O9P + Alpha-D-Galactose 1-phosphate + 2 H+  (periplasm)

126. D-galactose 1-phosphatase, EC 3.1.3.94
   Alpha-D-Galactose 1-phosphate + H2O → Phosphate + D-Galactose  (periplasm)

127. UDPglucose pyrophosphohydrolase, EC 3.6.1.45, 3.6.1.8, 3.6.1.9
   H2O + UDPglucose → UMP C9H11N2O9P + D-Glucose 1-phosphate + 2 H+  (periplasm)

128. UDP-D-glucuronate pyrophosphohydrolase (periplasm)
   H2O + UDP-D-glucuronate → UMP C9H11N2O9P + D-Glucuronate 1-phosphate + 2 H+  (periplasm)

129. Xylose isomerase, EC 5.3.1.5
   xyl-D ⇌ xylu-D  (cytosol)

130. Xylulokinase, EC 2.7.1.17
   ATP C10H12N5O13P3 + xylu-D → ADP C10H12N5O10P2 + H+ + xu5p-D  (cytosol)